Path2Models BMID000000140494: Fructose and mannose metabolism
Organism: Marivirga tractuosa (strain ATCC 23168 / DSM 4126 / NBRC 15989 / NCIMB 1408 / VKM B-1430 / H-43)
10 reactions and 18 genes.
The model assigns no subsystems; reactions are grouped by the KEGG pathway of their KEGG reaction, so a group may be only a fragment of its pathway. Arrows are two-way because the pipeline did not curate directions.

1. D-fructose-1,6-bisphosphate D-glyceraldehyde-3-phosphate-lyase (glycerone-phosphate-forming), EC 4.1.2.13
   D-fructofuranose 1,6-bisphosphate(4-) ⇌ D-glyceraldehyde 3-phosphate + glycerone phosphate  (intracellular)
   Genes: Ftrac_0728 or Ftrac_2063 or MetaCyc_GI2X_740_MONOMER or MetaCyc_GI2X_2094_MONOMER
   KEGG R01068, R01070

2. D-glyceraldehyde-3-phosphate aldose-ketose-isomerase, EC 5.3.1.1
   glycerone phosphate ⇌ D-glyceraldehyde 3-phosphate  (intracellular)
   Genes: Ftrac_2600 or MetaCyc_GI2X_2635_MONOMER
   KEGG R01015

3. D-Fructose 1-phosphate D-glyceraldehyde-3-phosphate-lyase, EC 4.1.2.13
   D-glyceraldehyde + glycerone phosphate ⇌ D-fructofuranose 1-phosphate(2-)  (intracellular)
   Genes: Ftrac_0728 or Ftrac_2063 or MetaCyc_GI2X_740_MONOMER or MetaCyc_GI2X_2094_MONOMER
   KEGG R02568

4. ATP:D-fructose-6-phosphate 1-phosphotransferase, EC 2.7.1.11
   H(+) + D-fructofuranose 1,6-bisphosphate(4-) + ADP ⇌ ATP + beta-D-fructofuranose 6-phosphate(2-)  (intracellular)
   Genes: Ftrac_0899 or Ftrac_3083 or Ftrac_2848 or MetaCyc_GI2X_915_MONOMER or MetaCyc_GI2X_3125_MONOMER
   KEGG R00756, R04779

5. D-Fructose-1,6-bisphosphate 1-phosphohydrolase, EC 3.1.3.11
   H2O + D-fructofuranose 1,6-bisphosphate(4-) ⇌ beta-D-fructofuranose 6-phosphate(2-) + phosphate  (intracellular)
   Genes: Ftrac_2848 or Ftrac_0899 or Ftrac_3083 or MetaCyc_GI2X_2886_MONOMER
   KEGG R00762, R04780

6. D-mannose-6-phosphate aldose-ketose-isomerase, EC 5.3.1.8
   beta-D-fructofuranose 6-phosphate(2-) ⇌ D-mannopyranose 6-phosphate(2-)  (intracellular)
   Genes: Ftrac_0794 or MetaCyc_GI2X_806_MONOMER
   KEGG R00772, R01819

7. D-mannose 6-phosphate 1,6-phosphomutase, EC 5.4.2.8
   alpha-D-mannose 1-phosphate(2-) ⇌ D-mannopyranose 6-phosphate(2-)  (intracellular)
   Genes: Ftrac_2642 or MetaCyc_GI2X_777_MONOMER
   KEGG R01818

8. diphosphate:D-fructose-6-phosphate 1-phosphotransferase, EC 2.7.1.90
   H(+) + D-fructofuranose 1,6-bisphosphate(4-) + phosphate ⇌ diphosphate(3-) + beta-D-fructofuranose 6-phosphate(2-)  (intracellular)
   Genes: Ftrac_0899 or Ftrac_2848 or Ftrac_3083
   KEGG R00764, R02073

9. GTP:alpha-D-mannose-1-phosphate guanylyltransferase, EC 2.7.7.13
   H(+) + GTP + alpha-D-mannose 1-phosphate(2-) ⇌ diphosphate(3-) + GDP-alpha-D-mannose  (intracellular)
   Genes: Ftrac_3349 or MetaCyc_GI2X_3392_MONOMER
   KEGG R00885

10. GDP:D-mannose-1-phosphate guanylyltransferase, EC 2.7.7.22
   H(+) + GDP-alpha-D-mannose + phosphate ⇌ H(+) + GDP(2-) + alpha-D-mannose 1-phosphate(2-)  (intracellular)
   Genes: Ftrac_3349
   KEGG R00883